Methane metabolism in Pseudomonas putida KT2440
Subsystem of Pseudomonas_putida_KT2440_SEED_model (Fxe/biomodels), a genome-scale metabolic model of Pseudomonas putida KT2440. It holds 6 reactions and 7 genes.
The model file names no subsystems; reactions are grouped by the subsystem or pathway that their identifiers have in BiGG, VMH, KEGG or MetaCyc, so a group may be only a fragment of its pathway.

1. S-(hydroxymethyl)glutathione dehydrogenase, EC 1.-.-.-, 1.1.1.284
   NAD + S-(Hydroxymethyl)glutathione ⇌ NADH + H+ + S-Formylglutathione  (cytosol_0)
   Genes: PP_1616

2. 2 phospho 3 sulfolactate phosphohydrolase, EC 3.1.3.71
   H2O + (2R)-Phosphosulfolactate ⇌ Phosphate + (2R)-3-Sulfolactate  (cytosol_0)
   Genes: NP_747231.1

3. D-Fructose-1,6-bisphosphate 1-phosphohydrolase, EC 3.1.3.11
   H2O + D-fructose-1,6-bisphosphate → Phosphate + D-fructose-6-phosphate  (cytosol_0)
   Genes: PP_5040 or PP_0059

4. D fructose 1 6 bisphosphate D glyceraldehyde 3 phosphate lyase glycerone phosphate forming, EC 4.1.2.13
   D-fructose-1,6-bisphosphate ⇌ Glycerone-phosphate + Glyceraldehyde3-phosphate  (cytosol_0)
   Genes: PP_4960

5. rxn07849, EC 1.2.99.5
   H2O + Formylmethanofuran ⇌ Formate + Methanofuran  (cytosol_0)
   Genes: NP_745516.1

6. Formate:NADP+ oxidoreductase, EC 1.17.1.10, 1.2.1.43
   NADP + Formate ⇌ NADPH + CO2  (cytosol_0)
   Genes: NP_742495.1